Path2Models BMID000000142741: Zeatin biosynthesis
Organism: Neisseria meningitidis serogroup B (strain M04-240196)
1 reaction and 1 gene.
The model assigns no subsystems; reactions are grouped by the KEGG pathway of their KEGG reaction, so a group may be only a fragment of its pathway. Arrows are two-way because the pipeline did not curate directions.

reaction | equation | compartment | EC | gene rule | PMID
MNXR59223_i: delta2-isopentenyl-diphosphate:tRNA isopentenyltransferase | Dimethylallyl diphosphate + polynucleotide <=> diphosphate(3-) + tRNA containing 6-isopentenyladenosine | intracellular | 2.5.1.75, 2.5.1.8 | NMBM04240196_1226 | -